One subsystem of Lactobacillus plantarum strain CAUH2 (Tjmoutinho/Lactobacillus), a genome-scale metabolic model of Lactiplantibacillus plantarum: 21 reactions and 29 genes.
The model file names no subsystems; reactions are grouped by the subsystem or pathway that their identifiers have in BiGG, VMH, KEGG or MetaCyc, so a group may be only a fragment of its pathway.

reaction | equation | compartment | EC | gene rule | PMID
ATP:L-aspartate 4-phosphotransferase | ATP + L-Aspartate <-> ADP + 4-Phospho-L-aspartate | cytosol | 2.7.2.4 | (1590_._195_._peg_._1998 or 1590_._195_._peg_._888) or 1590_._195_._peg_._457 | -
L-Aspartate-4-semialdehyde:NADP+ oxidoreductase (phosphorylating) | NADPH + H+ + 4-Phospho-L-aspartate -> NADP + Phosphate + L-Aspartate4-semialdehyde | cytosol | 1.2.1.11 | 1590_._195_._peg_._2218 or 1590_._195_._peg_._2218 | -
L-Homoserine:NAD+ oxidoreductase | NAD + L-Homoserine <-> NADH + H+ + L-Aspartate4-semialdehyde | cytosol | 1.1.1.3 | (1590_._195_._peg_._2191 or 1590_._195_._peg_._497) or (1590_._195_._peg_._2191 or 1590_._195_._peg_._497) | -
L-Homoserine:NADP+ oxidoreductase | NADP + L-Homoserine <-> NADPH + H+ + L-Aspartate4-semialdehyde | cytosol | 1.1.1.3 | (1590_._195_._peg_._2191 or 1590_._195_._peg_._497) or (1590_._195_._peg_._2191 or 1590_._195_._peg_._497) | -
ATP:(R)-glycerate 3-phosphotransferase | ATP + Glycerate <-> ADP + H+ + 3-Phosphoglycerate | cytosol | 2.7.1.31 | 1590_._195_._peg_._2814 | -
3-Phospho-D-glycerate:NAD+ 2-oxidoreductase | NAD + 3-Phosphoglycerate <-> NADH + H+ + 3-Phosphonooxypyruvate | cytosol | 1.1.1.95 | 1590_._195_._peg_._177 or 1590_._195_._peg_._2401 | -
3-Phosphoserine:2-oxoglutarate aminotransferase | 2-Oxoglutarate + phosphoserine <-> L-Glutamate + 3-Phosphonooxypyruvate | cytosol | 2.6.1.52 | 1590_._195_._peg_._178 | -
D-Glycerate:NADP+ 2-oxidoreductase | NADP + Glycerate <-> NADPH + H+ + Hydroxypyruvate | cytosol | 1.1.1.79, 1.1.1.81 | 1590_._195_._peg_._695 or 1590_._195_._peg_._695 | -
D-Glycerate:NAD+ 2-oxidoreductase | NAD + Glycerate <-> NADH + H+ + Hydroxypyruvate | cytosol | 1.1.1.26, 1.1.1.29, 1.1.1.81 | 1590_._195_._peg_._695 or 1590_._195_._peg_._695 or 1590_._195_._peg_._695 | -
ATP:L-homoserine O-phosphotransferase | ATP + L-Homoserine <-> ADP + H+ + O-Phospho-L-homoserine | cytosol | 2.7.1.39 | 1590_._195_._peg_._498 | -
O-phospho-L-homoserine phosphate-lyase (adding water;L-threonine-forming) | H2O + O-Phospho-L-homoserine -> Phosphate + L-Threonine | cytosol | 4.2.3.1, 4.2.99.2 | 1590_._195_._peg_._2372 | -
L-Arginine:glycine amidinotransferase | Glycine + L-Arginine <-> Ornithine + Glycocyamine | cytosol | 2.1.4.1 | 1590_._195_._peg_._2243 or 1590_._195_._peg_._3023 | -
rxn12191 | NADP + Choline <-> NADPH + H+ + Betaine aldehyde | cytosol | 1.1.1.-, 1.1.1.1 | 1590_._195_._peg_._1447 or 1590_._195_._peg_._2472 or 1590_._195_._peg_._2629 or 1590_._195_._peg_._291 or 1590_._195_._peg_._3143 | -
choline dehydrogenase | NAD + Choline <-> NADH + H+ + Betaine aldehyde | cytosol | 1.1.1.1 | 1590_._195_._peg_._1447 or 1590_._195_._peg_._2472 or 1590_._195_._peg_._2629 or 1590_._195_._peg_._291 or 1590_._195_._peg_._3143 | -
L-cystathionine cysteine-lyase (deaminating; 2-oxobutanoate-forming) | H2O + Cystathionine -> NH3 + L-Cysteine + 2-Oxobutyrate | cytosol | 4.4.1.1 | 1590_._195_._peg_._223 | -
L-serine hydro-lyase (adding hydrogen sulfide, L-cysteine-forming) | L-Serine + H+ + H2S <-> H2O + L-Cysteine | cytosol | 4.2.1.22 | 1590_._195_._peg_._224 | -
D-serine ammonia-lyase | D-Serine -> NH3 + Pyruvate | cytosol | 4.3.1.18 | 1590_._195_._peg_._2389 | -
L-serine ammonia-lyase | L-Serine -> NH3 + Pyruvate | cytosol | 4.2.1.13, 4.3.1.17, 4.3.1.19 | 1590_._195_._peg_._431 and 1590_._195_._peg_._432 | -
5,10-Methylenetetrahydrofolate:glycine hydroxymethyltransferase | H2O + Glycine + 5-10-Methylenetetrahydrofolate <-> L-Serine + Tetrahydrofolate | cytosol | 2.1.2.1 | 1590_._195_._peg_._2062 | -
L-serine hydro-lyase [adding 1-C-(indol-3-yl)glycerol 3-phosphate; L-tryptophan and glyceraldehyde-3-phosphate-forming] | L-Serine + Indoleglycerol phosphate -> H2O + L-Tryptophan + Glyceraldehyde3-phosphate | cytosol | 4.2.1.20 | 1590_._195_._peg_._1440 and 1590_._195_._peg_._1441 | -
S-aminomethyldihydrolipoylprotein:(6S)-tetrahydrofolate aminomethyltransferase (ammonia-forming) | Tetrahydrofolate + S-Aminomethyldihydrolipoylprotein -> NH3 + 5-10-Methylenetetrahydrofolate + Dihydrolipolprotein | cytosol | 2.1.2.10 | 1590_._195_._peg_._2338 | -

Genes: 1590_._195_._peg_._431, 1590_._195_._peg_._432, 1590_._195_._peg_._1998, 1590_._195_._peg_._888, 1590_._195_._peg_._457, 1590_._195_._peg_._2814, 1590_._195_._peg_._2062, 1590_._195_._peg_._2191, 1590_._195_._peg_._497, 1590_._195_._peg_._2218, 1590_._195_._peg_._695, 1590_._195_._peg_._498, 1590_._195_._peg_._2243, 1590_._195_._peg_._3023, 1590_._195_._peg_._1447, 1590_._195_._peg_._2472, 1590_._195_._peg_._2629, 1590_._195_._peg_._291, 1590_._195_._peg_._3143, 1590_._195_._peg_._2372, 1590_._195_._peg_._224, 1590_._195_._peg_._177, 1590_._195_._peg_._2401, 1590_._195_._peg_._2338, 1590_._195_._peg_._223, 1590_._195_._peg_._2389, 1590_._195_._peg_._1440, 1590_._195_._peg_._1441, 1590_._195_._peg_._178

Subsystem: Glycine, serine and threonine metabolism